Path2Models BMID000000141543: Porphyrin and chlorophyll metabolism
Organism: Pelodictyon luteolum (strain DSM 273)
61 reactions and 74 genes.
The model assigns no subsystems; reactions are grouped by the KEGG pathway of their KEGG reaction, so a group may be only a fragment of its pathway. Arrows are two-way because the pipeline did not curate directions.

1. R06271 (MNXR60058_i)
   2 H(+) + divinyl protochlorophyllide a ⇌ monovinyl protochlorophyllide a  (intracellular)
   Genes: Plut_0218

2. ATP-dependent ferredoxin:protochlorophyllide-a 7,8-oxidoreductase (MNXR60060_i), EC 1.3.7.7
   reduced ferredoxin + 2 ATP + chlorophyllide a ⇌ oxidized ferredoxin + 2 ADP + 2 phosphate + monovinyl protochlorophyllide a  (intracellular)
   Genes: Plut_0215 or Plut_0216 or Plut_0217 or MetaCyc_GHDM_225_MONOMER or MetaCyc_GHDM_226_MONOMER

3. chlorophyllide-a:NADP+ oxidoreductase (MNXR38021_i), EC 1.3.1.33, 1.3.1.75
   H(+) + NADPH + divinyl protochlorophyllide a ⇌ NADP(+) + monovinyl protochlorophyllide a  (intracellular)
   Genes: Plut_0218 or MetaCyc_GHDM_483_MONOMER

4. Chlorophyllide-a:NADP+ 7,8-oxidoreductase (MNXR38018_i), EC 1.3.1.33
   H(+) + NADPH + monovinyl protochlorophyllide a ⇌ NADP(+) + chlorophyllide a  (intracellular)
   Genes: Plut_0215 or Plut_0216 or Plut_0217

5. chlorophyllide-a:phytyl-diphosphate phytyltransferase (MNXR56266_i), EC 2.5.1.62, 3.1.1.14
   H(+) + diphosphate(3-) + chlorophyll a ⇌ H(+) + chlorophyllide a + Phytyl diphosphate  (intracellular)
   Genes: Plut_0911 or Plut_1605

6. 3-vinylbacteriochlorophyllide-a:ferredoxin oxidoreductase (MNXR61020_i)
   reduced ferredoxin + chlorophyllide a ⇌ 3-Vinylbacteriochlorophyllide a + oxidized ferredoxin  (intracellular)
   Genes: Plut_0124 or Plut_0342 or Plut_1423

7. 3-hydroxyethylbacteriochlorophyllide-a hydro-lyase (3-vinylbacteriochlorophyllide-a-forming) (MNXR18561_i), EC 4.2.1.-
   3-Vinylbacteriochlorophyllide a + H2O ⇌ 3-Hydroxyethylbacteriochlorophyllide a  (intracellular)
   Genes: Plut_1421

8. 3-hydroxyethylbacteriochlorophyllide-a:ferredoxin oxidoreductase (MNXR18567_i)
   reduced ferredoxin + 3-hydroxyethylchlorophyllide a ⇌ oxidized ferredoxin + 3-Hydroxyethylbacteriochlorophyllide a  (intracellular)
   Genes: Plut_0124 or Plut_0342 or Plut_1423

9. R09055 (MNXR18562_i), EC 1.-.-.-
   3-Hydroxyethylbacteriochlorophyllide a ⇌ Bacteriochlorophyllide a  (intracellular)
   Genes: Plut_1422

10. R09058 (MNXR61022_i)
   3 H(+) + H(+) + Geranylgeranyl diphosphate + 3 NADPH + Bacteriochlorophyllide a ⇌ diphosphate(3-) + bacteriochlorophyll a + 3 NADP(+)  (intracellular)
   Genes: Plut_0911 or Plut_1605 or Plut_0016

11. magnesium-protoporphyrin-IX 13-monomethyl ester,NADPH:oxygen oxidoreductase (hydroxylating) (MNXR37661_i), EC 1.14.13.81
   2 H2O + NADP(+) + divinyl protochlorophyllide a ⇌ H(+) + dioxygen + NADPH + 131-oxo-magnesium-protoporphyrin IX 13-monomethyl ester  (intracellular)
   Genes: Plut_1668 or Plut_0251 or MetaCyc_GHDM_261_MONOMER or MetaCyc_GHDM_1673_MONOMER

12. R06270 (MNXR60057_i)
   AH2 + divinyl protochlorophyllide a ⇌ an oxidized electron acceptor + 131-oxo-magnesium-protoporphyrin IX 13-monomethyl ester  (intracellular)
   Genes: Plut_0251 or Plut_1668

13. R06269 (MNXR60056_i)
   AH2 + 131-oxo-magnesium-protoporphyrin IX 13-monomethyl ester ⇌ an oxidized electron acceptor + 131-hydroxy-magnesium-protoporphyrin IX 13-monomethyl ester  (intracellular)
   Genes: Plut_0251 or Plut_1668

14. R06268 (MNXR60055_i)
   H2O + an oxidized electron acceptor + magnesium-protoporphyrin IX 13-monomethyl ester ⇌ AH2 + 131-hydroxy-magnesium-protoporphyrin IX 13-monomethyl ester  (intracellular)
   Genes: Plut_0251 or Plut_1668

15. magnesium-protoporphyrin-IX 13-monomethyl ester,NADPH:oxygen oxidoreductase (hydroxylating) (MNXR37660_i), EC 1.14.13.81
   2 H2O + NADP(+) + 131-oxo-magnesium-protoporphyrin IX 13-monomethyl ester ⇌ H(+) + dioxygen + NADPH + 131-hydroxy-magnesium-protoporphyrin IX 13-monomethyl ester  (intracellular)
   Genes: Plut_1668 or Plut_0251 or MetaCyc_GHDM_261_MONOMER or MetaCyc_GHDM_1673_MONOMER

16. magnesium-protoporphyrin-IX 13-monomethyl ester,NADPH:oxygen oxidoreductase (hydroxylating) (MNXR51738_i), EC 1.14.13.81
   H2O + NADP(+) + 131-hydroxy-magnesium-protoporphyrin IX 13-monomethyl ester ⇌ H(+) + dioxygen + NADPH + magnesium-protoporphyrin IX 13-monomethyl ester  (intracellular)
   Genes: Plut_1668 or Plut_0251 or MetaCyc_GHDM_261_MONOMER or MetaCyc_GHDM_1673_MONOMER

17. S-adenosyl-L-methionine:magnesium-protoporphyrin-IX O-methyltransferase (MNXR51131_i), EC 2.1.1.11
   S-adenosyl-L-homocysteine + magnesium-protoporphyrin IX 13-monomethyl ester ⇌ S-adenosyl-L-methionine + Mg-protoporphyrin  (intracellular)
   Genes: Plut_0252 or MetaCyc_GHDM_262_MONOMER

18. coproporphyrinogen-III:S-adenosyl-L-methionine oxidoreductase(decarboxylating) (MNXR1273_i), EC 1.3.99.22
   2 CO(2) + 2 5'-deoxyadenosine + protoporphyrinogen(2-) + 2 L-methionine zwitterion ⇌ 2 S-adenosyl-L-methionine + coproporphyrinogen III(4-)  (intracellular)
   Genes: Plut_0222 or Plut_1579 or MetaCyc_GHDM_232_MONOMER or MetaCyc_GHDM_1584_MONOMER

19. S-adenosyl-L-methionine:uroporphyrin-III C-methyltransferase (MNXR32574_i), EC 2.1.1.107
   H(+) + 2 S-adenosyl-L-homocysteine + dihydrosirohydrochlorin ⇌ 2 S-adenosyl-L-methionine + uroporphyrinogen III(8-)  (intracellular)
   Genes: Plut_0050

20. R09062 (MNXR18569_i)
   S-adenosyl-L-homocysteine + Bacteriochlorophyllide d ⇌ 3-Vinylbacteriochlorophyllide d + S-adenosyl-L-methionine + H2O  (intracellular)
   Genes: Plut_0407 or Plut_1318 or Plut_0408 or Plut_1421

21. S-adenosyl-L-methionine:bacteriochlorophyllide-d C20-methyltransferase (MNXR18570_i), EC 2.1.1.-
   H(+) + Bacteriochlorophyllide c + S-adenosyl-L-homocysteine ⇌ S-adenosyl-L-methionine + Bacteriochlorophyllide d  (intracellular)
   Genes: Plut_2103

22. trans,trans-farnesyl-diphosphate:bacteriochlorophyllide-d farnesyltransferase (MNXR61025_i), EC 2.5.1.-
   Farnesyl diphosphate + Bacteriochlorophyllide d ⇌ diphosphate(3-) + Bacteriochlorophyll d  (intracellular)
   Genes: Plut_0238 or Plut_0941

23. L-glutamate:tRNA(Glu) ligase (AMP-forming) (MNXR48752_i), EC 6.1.1.17, 6.1.1.24
   ATP + L-glutamate + tRNA(Glu) ⇌ diphosphate(3-) + AMP + L-glutamyl-tRNA(Glu)  (intracellular)
   Genes: Plut_1721 or MetaCyc_GHDM_1727_MONOMER

24. L-glutamate-semialdehyde: NADP+ oxidoreductase(L-glutamyl-tRNA(Glu)-forming) (MNXR48203_i), EC 1.2.1.70
   H(+) + NADPH + L-glutamyl-tRNA(Glu) ⇌ (S)-4-amino-5-oxopentanoic acid zwitterion + NADP(+) + tRNA(Glu)  (intracellular)
   Genes: Plut_1426 or MetaCyc_GHDM_1436_MONOMER

25. (S)-4-Amino-5-oxopentanoate 4,5-aminomutase (MNXR2422_i), EC 5.4.3.8
   5-aminolevulinate ⇌ (S)-4-amino-5-oxopentanoic acid zwitterion  (intracellular)
   Genes: Plut_2038 or MetaCyc_GHDM_2041_MONOMER

26. R09057 (MNXR61021_i)
   3 H(+) + Bacteriochlorophyllide b + Geranylgeranyl diphosphate + 3 NADPH ⇌ diphosphate(3-) + 3 NADP(+) + Bacterio-chlorophyll b  (intracellular)
   Genes: Plut_0911 or Plut_1605 or Plut_0016

27. R05222 (MNXR356_i), EC 2.7.7.62
   H(+) + GTP + adenosylcobinamide phosphate(1-) ⇌ diphosphate(3-) + adenosylcobinamide-GDP  (intracellular)
   Genes: Plut_1133 or MetaCyc_GHDM_1140_MONOMER

28. R05223 (MNXR496_i), EC 2.7.8.26
   H(+) + GMP(3-) + adenosylcobalamin ⇌ adenosylcobinamide-GDP + alpha-ribazole  (intracellular)
   Genes: Plut_1131 or MetaCyc_GHDM_1138_MONOMER

29. R04594 (MNXR4671_i), EC 3.1.3.73
   alpha-ribazole + phosphate ⇌ alpha-ribazole 5'-phosphate(2-) + H2O  (intracellular)

30. Nicotinate-nucleotide:dimethylbenzimidazole phospho-D-ribosyltransferase (MNXR3837_i), EC 2.4.2.21
   H(+) + alpha-ribazole 5'-phosphate(2-) + nicotinate ⇌ 5,6-dimethylbenzimidazole + nicotinate beta-D-ribonucleotide  (intracellular)
   Genes: Plut_1132 or MetaCyc_GHDM_1139_MONOMER

31. chlorophyllide-b:phytyl-diphosphate phytyltransferase (MNXR61027_i), EC 2.5.1.-, 2.5.1.62
   H(+) + chlorophyll b + diphosphate(3-) ⇌ H(+) + Phytyl diphosphate + chlorophyllide b  (intracellular)
   Genes: Plut_0911 or Plut_1605

32. chlorophyll chlorophyllidohydrolase (MNXR61028_i), EC 3.1.1.14
   H(+) + phytol + chlorophyllide b ⇌ chlorophyll b + H2O  (intracellular)
   Genes: Plut_0911 or Plut_1605

33. trans,trans-farnesyl-diphosphate:bacteriochlorophyllide-c farnesyltransferase (MNXR61024_i), EC 2.5.1.-
   diphosphate(3-) + Bacteriochlorophyll c ⇌ Bacteriochlorophyllide c + Farnesyl diphosphate  (intracellular)
   Genes: Plut_0238 or Plut_0941

34. S-adenosyl-L-methionine:precorrin-4 C11 methyltransferase (MNXR4113_i), EC 2.1.1.133
   H(+) + precorrin-5(8-) + S-adenosyl-L-homocysteine ⇌ precorrin-4(8-) + S-adenosyl-L-methionine  (intracellular)
   Genes: MetaCyc_GHDM_49_MONOMER

35. Uroporphyrinogen-III carboxy-lyase (MNXR5288_i), EC 4.1.1.37
   4 H(+) + uroporphyrinogen III(8-) ⇌ 4 CO(2) + coproporphyrinogen III(4-)  (intracellular)
   Genes: Plut_1992 or MetaCyc_GHDM_1995_MONOMER

36. Uroporphyrinogen I carboxy-lyase (MNXR5289_i), EC 4.1.1.37
   4 H(+) + uroporphyrinogen I ⇌ 4 CO(2) + coproporphyrinogen I  (intracellular)
   Genes: Plut_1992 or MetaCyc_GHDM_1995_MONOMER

37. Coproporphyrinogen:oxygen oxidoreductase(decarboxylating) (MNXR1272_i), EC 1.3.3.3
   2 H(+) + dioxygen + coproporphyrinogen III(4-) ⇌ 2 CO(2) + 2 H2O + protoporphyrinogen(2-)  (intracellular)
   Genes: Plut_0222 or Plut_1579 or MetaCyc_GHDM_1584_MONOMER

38. L-threonine-O-3-phosphate carboxy-lyase (MNXR5061_i), EC 4.1.1.81
   H(+) + O-phosphonato-L-threonine(2-) ⇌ CO(2) + (R)-1-ammoniopropan-2-yl phosphate(1-)  (intracellular)
   Genes: MetaCyc_GHDM_1146_MONOMER

39. adenosylcobyric acid:(R)-1-aminopropan-2-yl phosphate ligase (MNXR469_i), EC 6.3.1.10
   H(+) + ADP + adenosylcobinamide phosphate(1-) + phosphate ⇌ (R)-1-ammoniopropan-2-yl phosphate(1-) + ATP + adenosylcobyrate  (intracellular)
   Genes: Plut_1138 or MetaCyc_GHDM_1145_MONOMER

40. R05225 (MNXR36170_i), EC 6.3.5.10
   4 H(+) + 4 ADP + adenosylcobyrate + 4 L-glutamate + 4 phosphate ⇌ adenosylcob(III)yrinate a,c-diamide + 4 H2O + 4 ATP + 4 L-glutamine zwitterion  (intracellular)
   Genes: Plut_1140 or MetaCyc_GHDM_1147_MONOMER

41. ATP:cob(I)yrinic acid-a,c-diamide Cobeta-adenosyltransferase (MNXR55175_i), EC 2.5.1.17
   H(+) + ATP + Cob(I)yrinate a,c diamide ⇌ adenosylcob(III)yrinate a,c-diamide + triphosphate(4-)  (intracellular)
   Genes: Plut_1137

42. ATP:cobinamide Cobeta-adenosyltransferase (MNXR1053_i), EC 2.5.1.17
   H(+) + cob(I)inamide + ATP ⇌ triphosphate(4-) + adenosylcobinamide  (intracellular)
   Genes: Plut_1137 or MetaCyc_GHDM_1144_MONOMER

43. R05221 (MNXR495_i), EC 2.7.1.156
   H(+) + ADP + adenosylcobinamide phosphate(1-) ⇌ ATP + adenosylcobinamide  (intracellular)
   Genes: Plut_1133

44. R06558 (MNXR60183_i), EC 2.7.1.156
   H(+) + GTP + adenosylcobinamide ⇌ H(+) + GDP(2-) + adenosylcobinamide phosphate(1-)  (intracellular)
   Genes: Plut_1133

45. adenosylcobyric acid:(R)-1-aminopropan-2-ol ligase (ADP-forming) (MNXR468_i), EC 6.3.1.10
   H(+) + adenosylcobinamide + ADP + phosphate ⇌ (2R)-2-hydroxypropylammonium + ATP + adenosylcobyrate  (intracellular)
   Genes: Plut_1138

46. adenosylcobinamide amidohydrolase (MNXR494_i), EC 3.5.1.90
   H2O + adenosylcobinamide ⇌ (2R)-2-hydroxypropylammonium + adenosylcobyrate  (intracellular)
   Genes: Plut_1138

47. ATP:cob(I)alamin Co-beta-adenosyltransferase (MNXR39725_i), EC 2.5.1.17
   H(+) + ATP + cob(I)alamin ⇌ triphosphate(4-) + adenosylcobalamin  (intracellular)
   Genes: MetaCyc_GHDM_1144_MONOMER

48. R05224 (MNXR36169_i), EC 6.3.5.9
   2 H2O + 2 ATP + 2 L-glutamine zwitterion + hydrogenobyrinate ⇌ 2 H(+) + 2 ADP + 2 L-glutamate + 2 phosphate + hydrogenobyrinate a,c-diamide  (intracellular)
   Genes: Plut_0034 or Plut_1935 or MetaCyc_GHDM_1932_MONOMER

49. cobyrinate:L-glutamine amido-ligase (ADP-forming) (MNXR36227_i), EC 6.3.5.11
   2 H(+) + 2 ADP + 2 L-glutamate + 2 phosphate + cob(II)yrinic acid a,c diamide(4-) ⇌ cob(II)yrinate(6-) + 2 H2O + 2 ATP + 2 L-glutamine zwitterion  (intracellular)
   Genes: Plut_0034 or Plut_1935

50. hydrogenobyrinic-acid-a,c-diamide:cobalt cobalt-ligase (ADP-forming) (MNXR55153_i), EC 6.6.1.2
   H2O + ATP + Co(2+) + hydrogenobyrinate a,c-diamide ⇌ 3 H(+) + ADP + phosphate + cob(II)yrinic acid a,c diamide(4-)  (intracellular)
   Genes: MetaCyc_GHDM_265_MONOMER or MetaCyc_GHDM_800_MONOMER

51. protoporphyrinogen-IX:oxygen oxidoreductase (MNXR56673_i), EC 1.3.3.4
   3 hydrogen peroxide + Protoporphyrin ⇌ protoporphyrinogen(2-) + 3 dioxygen  (intracellular)
   Genes: MetaCyc_GHDM_301_MONOMER

52. Hydroxymethylbilane hydro-lyase(cyclizing) (MNXR5287_i), EC 4.2.1.75
   H2O + uroporphyrinogen III(8-) ⇌ preuroporphyrinogen(8-)  (intracellular)
   Genes: Plut_0050 or Plut_1428

53. porphobilinogen:(4-[2-carboxyethyl]-3-[carboxymethyl]pyrrol-2-yl)methyltransferase (hydrolysing) (MNXR2980_i), EC 2.5.1.61, 4.2.1.24, 4.3.1.8
   H2O + 4 porphobilinogen(1-) ⇌ 4 NH4(+) + preuroporphyrinogen(8-)  (intracellular)
   Genes: Plut_1427

54. Magnesium-protoporphyrin IX chelatase (MNXR55730_i), EC 6.6.1.1
   H2O + ATP + Mg(2+) + Protoporphyrin ⇌ 3 H(+) + ADP + phosphate + Mg-protoporphyrin  (intracellular)
   Genes: Plut_0253 or Plut_0255 or Plut_0785 or Plut_0786 or Plut_0787 or MetaCyc_GHDM_263_MONOMER or MetaCyc_GHDM_798_MONOMER or MetaCyc_GHDM_799_MONOMER

55. 3-hydroxyethylchlorophyllide-a hydro-lyase (chlorophyllide-a-forming) (MNXR37824_i), EC 4.2.1.-
   H2O + chlorophyllide a ⇌ 3-hydroxyethylchlorophyllide a  (intracellular)
   Genes: Plut_1421

56. chlorophyll chlorophyllidohydrolase (MNXR37702_i), EC 3.1.1.14
   H2O + chlorophyll a ⇌ H(+) + phytol + chlorophyllide a  (intracellular)
   Genes: Plut_0911 or Plut_1605

57. 5-aminolevulinate hydro-lyase (adding 5-aminolevulinate and cyclizing; porphobilinogen-forming) (MNXR4380_i), EC 4.2.1.24
   H(+) + 2 H2O + porphobilinogen(1-) ⇌ 2 5-aminolevulinate  (intracellular)
   Genes: Plut_1435 or MetaCyc_GHDM_1445_MONOMER

58. S-Adenosyl-L-methionine:uroporphyrin-III C-methyltransferase (MNXR55914_i), EC 4.99.1.4
   H(+) + 2 H(+) + siroheme ⇌ Fe(2+) + sirohydrochlorin  (intracellular)
   Genes: Plut_0049

59. protoheme ferro-lyase (protoporphyrin-forming) (MNXR55401_i), EC 4.99.1.1
   2 H(+) + heme b ⇌ Fe(2+) + Protoporphyrin  (intracellular)
   Genes: MetaCyc_GHDM_755_MONOMER

60. S-Adenosyl-L-methionine:uroporphyrin-III C-methyltransferase (MNXR32398_i), EC 1.3.1.76, 2.1.1.107
   H(+) + NADH(2-) + sirohydrochlorin ⇌ NAD(+) + dihydrosirohydrochlorin  (intracellular)
   Genes: Plut_0049

61. Precorrin 8X 11,12-methylmutase (MNXR32101_i), EC 5.4.1.2
   H(+) + precorrin-8X(7-) ⇌ hydrogenobyrinate  (intracellular)

Genes: Plut_0222, Plut_1579, MetaCyc_GHDM_232_MONOMER, MetaCyc_GHDM_1584_MONOMER, Plut_0218, Plut_0251, Plut_1668, MetaCyc_GHDM_261_MONOMER, MetaCyc_GHDM_1673_MONOMER, Plut_0911, Plut_1605, Plut_0215, Plut_0216, Plut_0217, MetaCyc_GHDM_225_MONOMER, MetaCyc_GHDM_226_MONOMER, Plut_0252, MetaCyc_GHDM_262_MONOMER, Plut_0253, Plut_0255, Plut_0785, Plut_0786, Plut_0787, MetaCyc_GHDM_263_MONOMER, MetaCyc_GHDM_798_MONOMER, MetaCyc_GHDM_799_MONOMER, Plut_1992, MetaCyc_GHDM_1995_MONOMER, Plut_0050, Plut_1428, Plut_1427, Plut_1435, MetaCyc_GHDM_1445_MONOMER, Plut_2038, MetaCyc_GHDM_2041_MONOMER, Plut_1426, MetaCyc_GHDM_1436_MONOMER, Plut_1721, MetaCyc_GHDM_1727_MONOMER, Plut_0049, Plut_0034, Plut_1935, MetaCyc_GHDM_1932_MONOMER, Plut_1137, Plut_1140, MetaCyc_GHDM_1147_MONOMER, MetaCyc_GHDM_1144_MONOMER, Plut_1133, MetaCyc_GHDM_1140_MONOMER, Plut_1131, MetaCyc_GHDM_1138_MONOMER, Plut_1132, MetaCyc_GHDM_1139_MONOMER, Plut_1138, MetaCyc_GHDM_1145_MONOMER, Plut_0124, Plut_0342, Plut_1423, Plut_1421, Plut_1422, Plut_0016, Plut_0407, Plut_1318, Plut_0408, Plut_0238, Plut_0941, Plut_2103, MetaCyc_GHDM_483_MONOMER, MetaCyc_GHDM_265_MONOMER, MetaCyc_GHDM_800_MONOMER, MetaCyc_GHDM_755_MONOMER, MetaCyc_GHDM_301_MONOMER, MetaCyc_GHDM_49_MONOMER, MetaCyc_GHDM_1146_MONOMER